Xenobiotics metabolism in Aeromonas dhakensis SSU
Subsystem of AGORA2 Aeromonas dhakensis SSU, a genome-scale metabolic model of Aeromonas dhakensis SSU, version 2.01. It holds 41 reactions and 48 genes.

1. Acetophenone: carbon-dioxide ligase
   Acetylbenzene + CO2 <=> Benzoyl acetate + H+  (cytosol)
   Genes: WP_005301483.1 or WP_005301488.1

2. alcophosphamide:NAD+ oxidoreductase
   Aldophosphamide + H+ + NADH <=> Alcophosphamide + NAD+  (cytosol)
   Genes: HMPREF1171_RS02760 or HMPREF1171_RS08710 or WP_005302939.1 or HMPREF1171_RS02985 or WP_005298966.1

3. benzene-1,4-dicarboxylate, NADH:oxygen oxidoreductase
   1,4-Benzenedicarboxylic acid + H+ + NADH + O2 => (3S,4R)-3,4-Dihydroxycyclohexa-1,5-diene-1,4-dicarboxylate + NAD+  (cytosol)
   Genes: WP_005308684.1

4. (7R)-7-(4-carboxybutanamido)cephalosporanate amidohydrolase
   7-Glutarylaminocephalosporanate + H2O <=> 7-Aminocephalosporanic acid + Glutarate + H+  (cytosol)
   Genes: WP_005299055.1

5. 2-carboxybenzaldehyde dehydrogenase
   H2O + NAD+ + o-Formylbenzoic acid <=> 2 H+ + NADH + Phthalate  (cytosol)
   Genes: WP_005302509.1 or HMPREF1171_RS09220 or HMPREF1171_RS05335 or WP_005300252.1

6. Cyclohexylamine:oxygen oxidoreductase (deaminating)
   Cyclohexylamine + H2O + O2 => Cyclohexanone + Hydrogen peroxide + Ammonium  (cytosol)
   Genes: HMPREF1171_RS21885 or WP_005309368.1

7. cyclohexane-1,2-dione acylhydrolase (decyclizing)
   6-Oxohexanoate + H+ <=> Cyclohexan-1,2-dione + H2O  (cytosol)
   Genes: HMPREF1171_RS08930

8. cyclic-imide amidohydrolase (decyclicizing)
   H2O + 2,5-Pyrroledione <=> H+ + Maleamate  (cytosol)
   Genes: WP_005301169.1

9. cis-2-Chloro-4-carboxymethylenebut-2-en-1,4-olide cis-trans-isomerase
   cis-2-Chlorodienelactone <=> trans-2-Chlorodienelactone  (cytosol)
   Genes: HMPREF1171_RS08925 or WP_029305758.1 or HMPREF1171_RS06535

10. cis-3-Chloro-2-propene-1-ol:NAD+ oxidoreductase
   cis-3-Chloro-2-propene-1-ol + NAD+ <=> cis-3-Chloroallyl aldehyde + H+ + NADH  (cytosol)
   Genes: WP_005298966.1 or HMPREF1171_RS02760 or HMPREF1171_RS08710 or WP_005302939.1 or HMPREF1171_RS02985

11. citalopram aldehyde:oxygen oxidoreductase
   Citalopram aldehyde + H2O + O2 => Citalopram propionic acid + Hydrogen peroxide + H+  (cytosol)
   Genes: WP_005301432.1

12. Dichloromethane chloride-lyase (chloride-hydrolysing)
   Dichloromethane + H2O <=> 2 Hydrochloric Acid + formaldehyde  (cytosol)
   Genes: WP_005305355.1 or HMPREF1171_RS16605 or WP_005306457.1 or HMPREF1171_RS19925 or HMPREF1171_RS05715 or WP_005308248.1 or WP_005300450.1 or HMPREF1171_RS14840

13. formaldehyde:NAD+ oxidoreductase (mycothiol-formylating)
   formaldehyde + Mycothiol + NAD+ <=> H+ + NADH + S-Formylmycothiol  (cytosol)
   Genes: WP_005300252.1 or HMPREF1171_RS09220 or HMPREF1171_RS05335 or WP_005302509.1

14. 5,6-dihydro-5-fluorouracil amidohydrolase
   5,6-Dihydro-5-fluorouracil + H2O <=> alpha-Fluoro-beta-ureidopropionic acid + H+  (cytosol)
   Genes: HMPREF1171_RS01690

15. 5-deoxy-5-fluorocytidine aminohydrolase
   5-Deoxy-5-fluorocytidine + H2O + H+ <=> 5-Deoxy-5-fluorouridine + Ammonium  (cytosol)
   Genes: HMPREF1171_RS04825

16. 9,10-Epoxyoctadecatrienoate hydrolase
   (10E,12Z,15Z)-(9S)-9-Hydroperoxyoctadeca-10,12,15-trienoic acid <=> 9,10-Epoxyoctadecatrienoic acid + H2O  (cytosol)
   Genes: WP_005300093.1

17. ATP:5-fluorodeoxyuridine 5-phosphotransferase
   5-Fluorodeoxyuridine + ATP <=> 5-Fluorodeoxyuridine monophosphate + ADP  (cytosol)
   Genes: WP_005304711.1 or WP_005307391.1

18. fluoroacetaldehyde:L-threonine aldehydetransferase
   Fluoroacetaldehyde + L-threonine <=> 4-Fluoro-L-threonine + Acetaldehyde  (cytosol)
   Genes: WP_005302082.1

19. 5-fluorouridine monophosphate:diphosphate phospho-alpha-D-ribosyl-transferase
   5-Fluorouracil + H+ + 5-Phospho-alpha-D-ribose 1-diphosphate <=> 5-Fluorouridine monophosphate + Diphosphate  (cytosol)
   Genes: WP_005300060.1 or HMPREF1171_RS04905

20. ATP:guanidinoethyyl-methyl-phosphate phosphotransferase
   ATP + Guanidinoethyl methyl phosphate <=> ADP + H+ + N-Phosphoguanidinoethyl methyl phosphate  (cytosol)
   Genes: HMPREF1171_RS09970

21. 3-hydroxybenzaldehyde:NADP+ oxidoreductase
   3-Hydroxybenzaldehyde + H2O + NADP+ <=> 3-Hydroxybenzoate + 2 H+ + NADPH  (cytosol)
   Genes: WP_005309337.1

22. Trichloroethanol:NAD+ Oxidoreductase, EC 1.1.1.1
   Chloral Hydrate + H+ + NADH => Trichloroethanol + H2O + NAD+  (cytosol)
   Genes: HMPREF1171_RS02985 or WP_005302939.1 or HMPREF1171_RS02760 or HMPREF1171_RS08710 or WP_005298966.1

23. 4-Hydroxymethylsalicylaldehyde: NAD+ Oxidoreductase
   2-Hydroxy-4-hydroxymethyl-benzaldehyde + H2O + NAD+ <=> 4-Hydroxymethylsalicylate + 2 H+ + NADH  (cytosol)
   Genes: WP_005302509.1 or HMPREF1171_RS09220 or HMPREF1171_RS05335 or WP_005300252.1

24. 1-Hydroxy-2-naphthaldehyde: NAD+ Oxidoreductase
   1-Hydroxy-2-naphthaldehyde + H2O + NAD+ <=> 1-Hydroxy-2-naphthoate + 2 H+ + NADH  (cytosol)
   Genes: HMPREF1171_RS05335 or HMPREF1171_RS09220 or WP_005302509.1 or WP_005300252.1

25. 2-hydroxy-6-oxocyclohexane-1-carbonyl-CoA hydrolase (decyclizing)
   6-Oxo-2-hydroxycyclohexane-1-carboxyl-CoA + H2O <=> 3-Hydroxypimelyl-CoA + H+  (cytosol)
   Genes: WP_005307635.1 or HMPREF1171_RS18675

26. 4-hydroxy-5-phenyltetrahydro-1,3-oxazin-2-one:NAD+ oxidoreductase
   4-Hydroxy-5-phenyltetrahydro-1,3-oxazin-2-one + NAD+ <=> 5-Phenyl-1,3-oxazinane-2,4-dione + H+ + NADH  (cytosol)
   Genes: HMPREF1171_RS02760 or HMPREF1171_RS08710 or WP_005302939.1 or HMPREF1171_RS02985 or WP_005298966.1

27. 3-Isopropylbut-3-enoyl-CoA thioesterase
   3-Isopropylbut-3-enoyl-CoA + H2O <=> 3-Isopropylbut-3-enoic acid + CoA + 2 H+  (cytosol)
   Genes: WP_005307635.1 or HMPREF1171_RS18675

28. 2-Ketocyclohexane-1-carboxyl-CoA Hydrolase
   2-Oxocyclohexane-1-carbonyl-CoA + H2O <=> 2 H+ + Pimeloyl-CoA  (cytosol)
   Genes: HMPREF1171_RS18675 or WP_005307635.1

29. p-Methylbenzaldehyde:NADP+ oxidoreductase
   H2O + NADP+ + p-Formyltoluene <=> 2 H+ + NADPH + Toluate  (cytosol)
   Genes: WP_005309337.1

30. ATP:5-methyldeoxycytidine-5-phosphate phosphotransferase
   ATP + Deoxy-5-methylcytidylate <=> 5-Methyldeoxycytidine diphosphate + ADP  (cytosol)
   Genes: WP_005303458.1

31. 3-Methylsalicylaldehyde: NAD+ Oxidoreductase
   H2O + 2-Hydroxy-3-methylbenzaldehyde + NAD+ <=> 3-Methylsalicylate + 2 H+ + NADH  (cytosol)
   Genes: WP_005300252.1 or WP_005302509.1 or HMPREF1171_RS09220 or HMPREF1171_RS05335

32. 1-Naphthaldehyde: NAD+ Oxidoreductase
   1-Naphthaldehyde + H2O + NAD+ <=> alpha-Naphthoic acid + 2 H+ + NADH  (cytosol)
   Genes: HMPREF1171_RS05335 or HMPREF1171_RS09220 or WP_005302509.1 or WP_005300252.1

33. 2-Naphthaldehyde: NAD+ Oxidoreductase
   2-Naphthaldehyde + H2O + NAD+ <=> beta-Naphthoic acid + 2 H+ + NADH  (cytosol)
   Genes: WP_005302509.1 or HMPREF1171_RS09220 or HMPREF1171_RS05335 or WP_005300252.1

34. Penicillin hydrolase
   H2O + Penicillin <=> H+ + Penicilloic acid  (cytosol)
   Genes: HMPREF1171_RS01690

35. Penicillin G Hydrolase
   H2O + Penicillin G => Benzylpenicilloic acid + H+  (cytosol)
   Genes: HMPREF1171_RS01690

36. Paraoxon Hydrolase
   H2O + Paraoxon <=> 4-nitrophenolate + Diethylphosphoric acid + H+  (cytosol)
   Genes: HMPREF1171_RS05310 or WP_005300242.1

37. Parathion Hydrolase
   H2O + Parathion <=> 4-nitrophenolate + Diethylthiophosphoric acid + H+  (cytosol)
   Genes: WP_005300242.1 or HMPREF1171_RS05310

38. 2-phenyl-1,3-propanediol monocarbamate:NAD+ oxidoreductase
   2-Phenyl-1,3-propanediol monocarbamate + NAD+ <=> 3-Carbamoyl-2-phenylpropionaldehyde + H+ + NADH  (cytosol)
   Genes: WP_005302939.1 or HMPREF1171_RS02985 or HMPREF1171_RS08710 or HMPREF1171_RS02760 or WP_005298966.1

39. trans-3-Chloro-2-propene-1-ol:NAD+ oxidoreductase
   NAD+ + trans-3-Chloro-2-propene-1-ol <=> H+ + NADH + trans-3-Chloroallyl aldehyde  (cytosol)
   Genes: HMPREF1171_RS02760 or HMPREF1171_RS08710 or WP_005302939.1 or HMPREF1171_RS02985 or WP_005298966.1

40. 6-thioinosine 5-monophosphate:NAD+ oxidoreductase
   6-Thioinosine 5-monophosphate + H2O + NAD+ <=> 6-Thioxanthine 5-monophosphate + H+ + NADH  (cytosol)
   Genes: WP_005301581.1

41. ATP:viomycin O-phosphotransferase
   ATP + Viomycin <=> ADP + H+ + O-Phosphoviomycin  (cytosol)
   Genes: WP_005297958.1 or HMPREF1171_RS09500 or WP_005302618.1

Genes: WP_005301483.1, WP_005301488.1, HMPREF1171_RS02760, HMPREF1171_RS08710, WP_005302939.1, HMPREF1171_RS02985, WP_005298966.1, WP_005308684.1, WP_005299055.1, WP_005302509.1, HMPREF1171_RS09220, HMPREF1171_RS05335, WP_005300252.1, HMPREF1171_RS21885, WP_005309368.1, HMPREF1171_RS08930, WP_005301169.1, HMPREF1171_RS08925, WP_029305758.1, HMPREF1171_RS06535, WP_005301432.1, WP_005305355.1, HMPREF1171_RS16605, WP_005306457.1, HMPREF1171_RS19925, HMPREF1171_RS05715, WP_005308248.1, WP_005300450.1, HMPREF1171_RS14840, HMPREF1171_RS01690, HMPREF1171_RS04825, WP_005300093.1, WP_005304711.1, WP_005307391.1, WP_005302082.1, WP_005300060.1, HMPREF1171_RS04905, HMPREF1171_RS09970, WP_005309337.1, WP_005307635.1, HMPREF1171_RS18675, WP_005303458.1, HMPREF1171_RS05310, WP_005300242.1, WP_005301581.1, WP_005297958.1, HMPREF1171_RS09500, WP_005302618.1